phaeogem Phytophthora infestans: S-adenosyl-L-methionine cycle II
Organism: Phytophthora infestans
3 reactions and 7 genes.

- S-adenosyl-L-homocysteine + H2O => L-homocysteine + adenosine in the cytosol. S-Adenosyl-L-homocysteine hydrolase, encoded by (PITG_02799T0) or (PITG_10198T0).
- 5-methyltetrahydropteroyl tri-L-glutamate + L-homocysteine => tetrahydropteroyl tri-L-glutamate + L-methionine in the cytosol. 5-methyltetrahydropteroyltri-L-glutamate:L-homocysteine S-methyltransferase, encoded by (PITG_01072T0) or (PITG_01804T0).
- ATP + L-methionine + H2O => S-adenosyl-L-methionine + phosphate + diphosphate in the cytosol. ATP:L-methione S-adenosyltransferase, encoded by (PITG_17516T0) or (PITG_12914T0) or (PITG_04823T0).